BmicrotiRI (maureencarey/paradigm): Transport, extracellular
Organism: an organism or community that the file does not name
41 reactions and 8 genes.
The model file names no subsystems; reactions are grouped by the subsystem or pathway that their identifiers have in BiGG, VMH, KEGG or MetaCyc, so a group may be only a fragment of its pathway.

1. CAATPS
   ATP [cytosol] + 2 Calcium [cytosol] + H2O [cytosol] → ADP [cytosol] + 2 Calcium [extracellular space] + H+ [extracellular space] + Phosphate [cytosol]
   Genes: BMR1_03g04820-t32_1-p1

2. Aminophospholipid translocase (pe1801829Z12Z), extracellular
   ATP [cytosol] + H2O [cytosol] + Phosphatidylethanolamine (18:0/18:2(9Z,12Z)) [cytosol] → ADP [cytosol] + H+ [cytosol] + Phosphatidylethanolamine (18:0/18:2(9Z,12Z)) [extracellular space] + Phosphate [cytosol]
   Genes: BMR1_01G01915-t32_1-p1

3. Aminophospholipid translocase (pe18111Z1829Z12Z), extracellular
   ATP [cytosol] + H2O [cytosol] + Phosphatidylethanolamine (18:1(11Z)/18:2(9Z,12Z)) [cytosol] → ADP [cytosol] + H+ [cytosol] + Phosphatidylethanolamine (18:1(11Z)/18:2(9Z,12Z)) [extracellular space] + Phosphate [cytosol]
   Genes: BMR1_01G01915-t32_1-p1

4. Aminophospholipid translocase (pe18111Z1835Z9Z12Z), extracellular
   ATP [cytosol] + H2O [cytosol] + Phosphatidylethanolamine (18:1(11Z)/18:3(5Z,9Z,12Z)) [cytosol] → ADP [cytosol] + H+ [cytosol] + Phosphatidylethanolamine (18:1(11Z)/18:3(5Z,9Z,12Z)) [extracellular space] + Phosphate [cytosol]
   Genes: BMR1_01G01915-t32_1-p1

5. Aminophospholipid translocase (pe1819Z1819Z), extracellular
   ATP [cytosol] + H2O [cytosol] + Phosphatidylethanolamine (18:1(9Z)/18:1(9Z)) [cytosol] → ADP [cytosol] + H+ [cytosol] + Phosphatidylethanolamine (18:1(9Z)/18:1(9Z)) [extracellular space] + Phosphate [cytosol]
   Genes: BMR1_01G01915-t32_1-p1

6. Aminophospholipid translocase (pe1819Z1845Z9Z12Z15Z), extracellular
   ATP [cytosol] + H2O [cytosol] + Phosphatidylethanolamine (18:1(9Z)/18:4(5Z,9Z,12Z,15Z)) [cytosol] → ADP [cytosol] + H+ [cytosol] + Phosphatidylethanolamine (18:1(9Z)/18:4(5Z,9Z,12Z,15Z)) [extracellular space] + Phosphate [cytosol]
   Genes: BMR1_01G01915-t32_1-p1

7. Aminophospholipid translocase (pgp18111Z160), extracellular
   ATP [cytosol] + H2O [cytosol] + Phosphatidylglycerophosphate (1-(11Z)-octadecenoyl,2-hexadecanoyl, 18:1(11Z)/16:0) [cytosol] → ADP [cytosol] + H+ [cytosol] + Phosphatidylglycerophosphate (1-(11Z)-octadecenoyl,2-hexadecanoyl, 18:1(11Z)/16:0) [extracellular space] + Phosphate [cytosol]
   Genes: BMR1_01G01915-t32_1-p1

8. D fructose transport in via proton symport
   D-Fructose [extracellular space] + H+ [extracellular space] → D-Fructose [cytosol] + H+ [cytosol]
   Genes: BMR1_03g01335-t32_1-p1

9. Aminophospholipid translocase (pail1819Z160), extracellular
   ATP [cytosol] + H2O [cytosol] + 1-Phosphatidyl-D-myo-inositol (1-(9Z)-octadecenoyl,2-hexadecanoyl, 18:1(9Z)/16:0) [cytosol] → ADP [cytosol] + H+ [cytosol] + 1-Phosphatidyl-D-myo-inositol (1-(9Z)-octadecenoyl,2-hexadecanoyl, 18:1(9Z)/16:0) [extracellular space] + Phosphate [cytosol]
   Genes: BMR1_01G01915-t32_1-p1

10. Aminophospholipid translocase (pe1801819Z), extracellular
   ATP [cytosol] + H2O [cytosol] + Phosphatidylethanolamine (18:0/18:1(9Z)) [cytosol] → ADP [cytosol] + H+ [cytosol] + Phosphatidylethanolamine (18:0/18:1(9Z)) [extracellular space] + Phosphate [cytosol]
   Genes: BMR1_01G01915-t32_1-p1

11. Aminophospholipid translocase (pe1819Z1829Z12Z), extracellular
   ATP [cytosol] + H2O [cytosol] + Phosphatidylethanolamine (18:1(9Z)/18:2(9Z,12Z)) [cytosol] → ADP [cytosol] + H+ [cytosol] + Phosphatidylethanolamine (18:1(9Z)/18:2(9Z,12Z)) [extracellular space] + Phosphate [cytosol]
   Genes: BMR1_01G01915-t32_1-p1

12. Aminophospholipid translocase (pg18111Z160), extracellular
   ATP [cytosol] + H2O [cytosol] + Phosphatidylglycerol (1-(11Z)-octadecenoyl,2-hexadecanoyl, 18:1(11Z)/16:0) [cytosol] → ADP [cytosol] + H+ [cytosol] + Phosphatidylglycerol (1-(11Z)-octadecenoyl,2-hexadecanoyl, 18:1(11Z)/16:0) [extracellular space] + Phosphate [cytosol]
   Genes: BMR1_01G01915-t32_1-p1

13. Aminophospholipid translocase (pg1819Z160), extracellular
   ATP [cytosol] + H2O [cytosol] + Phosphatidylglycerol (1-(9Z)-octadecenoyl,2-hexadecanoyl, 18:1(9Z)/16:0) [cytosol] → ADP [cytosol] + H+ [cytosol] + Phosphatidylglycerol (1-(9Z)-octadecenoyl,2-hexadecanoyl, 18:1(9Z)/16:0) [extracellular space] + Phosphate [cytosol]
   Genes: BMR1_01G01915-t32_1-p1

14. Aminophospholipid translocase (pgp1819Z160), extracellular
   ATP [cytosol] + H2O [cytosol] + Phosphatidylglycerophosphate (1-(9Z)-octadecenoyl,2-hexadecanoyl, 18:1(9Z)/16:0) [cytosol] → ADP [cytosol] + H+ [cytosol] + Phosphatidylglycerophosphate (1-(9Z)-octadecenoyl,2-hexadecanoyl, 18:1(9Z)/16:0) [extracellular space] + Phosphate [cytosol]
   Genes: BMR1_01G01915-t32_1-p1

15. Acetate reversible transport via proton symport
   Acetate [extracellular space] + H+ [extracellular space] → Acetate [cytosol] + H+ [cytosol]
   Genes: BMR1_01G01605-t32_1-p1

16. Glucose transport  uniport
   D-Glucose [extracellular space] → D-Glucose [cytosol]
   Genes: BMR1_03g01335-t32_1-p1

17. D mannose transport in via proton symport
   H+ [extracellular space] + D-Mannose [extracellular space] → H+ [cytosol] + D-Mannose [cytosol]
   Genes: BMR1_03g01335-t32_1-p1

18. Phosphate reversible transport via symport
   H+ [extracellular space] + Phosphate [extracellular space] → H+ [cytosol] + Phosphate [cytosol]
   Genes: BMR1_01G00870-t32_1-p1

19. Ferrous iron uptake (GTP-dependent), plasma membrane
   Fe2+ [extracellular space] + GTP [cytosol] + H2O [cytosol] → Fe2+ [cytosol] + GDP [cytosol] + H+ [cytosol] + Phosphate [cytosol]
   Genes: BMR1_02g02630-t32_1-p1 or BmR1_04g06780-t32_1-p1

20. Aminophospholipid translocase (pe1801835Z9Z12Z), extracellular
   ATP [cytosol] + H2O [cytosol] + Phosphatidylethanolamine (18:0/18:3(5Z,9Z,12Z)) [cytosol] → ADP [cytosol] + H+ [cytosol] + Phosphatidylethanolamine (18:0/18:3(5Z,9Z,12Z)) [extracellular space] + Phosphate [cytosol]
   Genes: BMR1_01G01915-t32_1-p1

21. Aminophospholipid translocase (pe1801845Z9Z12Z15Z), extracellular
   ATP [cytosol] + H2O [cytosol] + Phosphatidylethanolamine (18:0/18:4(5Z,9Z,12Z,15Z)) [cytosol] → ADP [cytosol] + H+ [cytosol] + Phosphatidylethanolamine (18:0/18:4(5Z,9Z,12Z,15Z)) [extracellular space] + Phosphate [cytosol]
   Genes: BMR1_01G01915-t32_1-p1

22. Aminophospholipid translocase (pe18111Z1819Z), extracellular
   ATP [cytosol] + H2O [cytosol] + Phosphatidylethanolamine (18:1(11Z)/18:1(9Z)) [cytosol] → ADP [cytosol] + H+ [cytosol] + Phosphatidylethanolamine (18:1(11Z)/18:1(9Z)) [extracellular space] + Phosphate [cytosol]
   Genes: BMR1_01G01915-t32_1-p1

23. Aminophospholipid translocase (pe18111Z1845Z9Z12Z15Z), extracellular
   ATP [cytosol] + H2O [cytosol] + Phosphatidylethanolamine (18:1(11Z)/18:4(5Z,9Z,12Z,15Z)) [cytosol] → ADP [cytosol] + H+ [cytosol] + Phosphatidylethanolamine (18:1(11Z)/18:4(5Z,9Z,12Z,15Z)) [extracellular space] + Phosphate [cytosol]
   Genes: BMR1_01G01915-t32_1-p1

24. Aminophospholipid translocase (pe1829Z12Z1835Z9Z12Z), extracellular
   ATP [cytosol] + H2O [cytosol] + Phosphatidylethanolamine (18:2(9Z,12Z)/18:3(5Z,9Z,12Z)) [cytosol] → ADP [cytosol] + H+ [cytosol] + Phosphatidylethanolamine (18:2(9Z,12Z)/18:3(5Z,9Z,12Z)) [extracellular space] + Phosphate [cytosol]
   Genes: BMR1_01G01915-t32_1-p1

25. ATPase  cytosolic, EC 3.6.4.11, 3.6.3.27, 3.6.4.2, 3.6.3.15, 3.6.4.4, 3.6.3.12, 3.6.3.20, 3.6.4.9, 3.6.3.25, 3.6.3.28, 3.6.3.22, 3.6.3.5, 3.6.3.37, 3.6.3.50, 3.6.3.51, 3.6.3.6, 3.6.3.7, 3.6.4.12, 3.6.3.46, 3.6.4.3, 3.6.4.6, 3.6.3.1, 3.6.3.9, 3.6.3.19, 3.6.3.39, 3.6.3.54, 3.6.4.10, 3.6.1.3, 3.6.4.8, 3.6.3.38, 3.6.3.26, 3.6.3.3, 3.6.3.2, 3.6.3.23, 3.6.3.21, 3.6.3.29, 3.6.3.42, 3.6.3.17, 3.6.3.40, 3.6.3.32, 3.6.3.43, 3.6.3.47, 3.6.3.30, 3.6.3.31, 3.6.3.44, 3.6.3.4, 3.6.1.8, 3.6.3.48, 3.6.3.53, 3.6.4.1, 3.6.3.8, 3.6.4.5, 3.6.3.18, 3.6.3.24, 3.6.1.5, 3.6.3.36, 3.6.3.14, 3.6.3.34, 3.6.3.41, 3.6.3.35, 3.6.4.7, 3.6.3.33, 3.6.3.52, 3.6.4.13, 3.6.3.10, 3.6.3.11, 3.6.3.16, 3.6.1.15, 3.6.3.49
   ATP [cytosol] + H2O [cytosol] → ADP [cytosol] + H+ [extracellular space] + Phosphate [cytosol]
   Genes: BMR1_03g00795-t32_1-p1

26. Aminophospholipid translocase (pail18111Z160), extracellular
   ATP [cytosol] + H2O [cytosol] + 1-Phosphatidyl-D-myo-inositol (1-(11Z)-octadecenoyl,2-hexadecanoyl, 18:1(11Z)/16:0) [cytosol] → ADP [cytosol] + H+ [cytosol] + 1-Phosphatidyl-D-myo-inositol (1-(11Z)-octadecenoyl,2-hexadecanoyl, 18:1(11Z)/16:0) [extracellular space] + Phosphate [cytosol]
   Genes: BMR1_01G01915-t32_1-p1

27. Aminophospholipid translocase (pe1819Z1835Z9Z12Z), extracellular
   ATP [cytosol] + H2O [cytosol] + Phosphatidylethanolamine (18:1(9Z)/18:3(5Z,9Z,12Z)) [cytosol] → ADP [cytosol] + H+ [cytosol] + Phosphatidylethanolamine (18:1(9Z)/18:3(5Z,9Z,12Z)) [extracellular space] + Phosphate [cytosol]
   Genes: BMR1_01G01915-t32_1-p1

28. Transport of Oxaloacetate, Proton Symport
   H+ [cytosol] + Oxaloacetate [cytosol] → H+ [extracellular space] + Oxaloacetate [extracellular space]

29. Sodium proton antiporter (H:NA is 1.5)
   3 H+ [extracellular space] + 2 Sodium [cytosol] → 3 H+ [cytosol] + 2 Sodium [extracellular space]

30. Phosphate transport in/out via Na+ symporter
   1.5 Sodium [extracellular space] + Phosphate [extracellular space] → 1.5 Sodium [cytosol] + Phosphate [cytosol]

31. Orntithine reversible transport in via proton symport
   H+ [extracellular space] + Ornithine [extracellular space] → H+ [cytosol] + Ornithine [cytosol]

32. Alpha ketoglutaratemalate transporter
   2-Oxoglutarate [cytosol] + L-Malate [extracellular space] → 2-Oxoglutarate [extracellular space] + L-Malate [cytosol]

33. Sodium proton antiporter  HNA is 11
   H+ [extracellular space] + Sodium [cytosol] → H+ [cytosol] + Sodium [extracellular space]

34. Uptake of uptake of Hexadecanoate by the enterocytes by the enterocytes
   ATP [cytosol] + CoA [cytosol] + Tetradecanoate (n-C14:0) [extracellular space] → AMP [cytosol] + Diphosphate [cytosol] + Tetradecanoyl-CoA (n-C14:0CoA) [cytosol]

35. Heme Transport by ABCg2
   ATP [cytosol] + H2O [cytosol] + Protoheme C34H30FeN4O4 [cytosol] → ADP [cytosol] + H+ [cytosol] + Protoheme C34H30FeN4O4 [extracellular space] + Phosphate [cytosol]

36. ATP-binding Cassette (ABC) TCDB:3.A.1.208.15
   ATP [cytosol] + Reduced glutathione [cytosol] + H2O [cytosol] → ADP [cytosol] + Reduced glutathione [extracellular space] + H+ [cytosol] + Phosphate [cytosol]

37. Phosphate transport in/out via two Na+ symporter
   2 Sodium [extracellular space] + Phosphate [extracellular space] → 2 Sodium [cytosol] + Phosphate [cytosol]

38. Uptake of Hexadecanoate by the enterocytes, EC 6.2.1.3
   ATP [cytosol] + CoA [cytosol] + Hexadecanoate (n-C16:0) [extracellular space] → AMP [cytosol] + Palmitoyl-CoA (n-C16:0CoA) [cytosol] + Diphosphate [cytosol]

39. Ca ATPase
   ATP [cytosol] + Calcium [cytosol] + H2O [cytosol] → ADP [cytosol] + Calcium [extracellular space] + H+ [extracellular space] + Phosphate [cytosol]

40. Bile Acid Transport by ABCa8
   ATP [cytosol] + H2O [cytosol] + Taurocholic acid [extracellular space] → ADP [cytosol] + H+ [cytosol] + Phosphate [cytosol] + Taurocholic acid [cytosol]

41. ABC bile acid transporter
   ATP [cytosol] + H2O [cytosol] + Taurocholic acid [cytosol] → ADP [cytosol] + H+ [cytosol] + Phosphate [cytosol] + Taurocholic acid [extracellular space]

Genes: BMR1_03g04820-t32_1-p1, BMR1_01G01915-t32_1-p1, BMR1_03g01335-t32_1-p1, BMR1_01G01605-t32_1-p1, BMR1_01G00870-t32_1-p1, BMR1_02g02630-t32_1-p1, BmR1_04g06780-t32_1-p1, BMR1_03g00795-t32_1-p1